Thiamine metabolism in Marvinbryantia formatexigens DSM 14469
Subsystem of 478749.18 (emmamglass/ProbioticsAndWomensHealth), a genome-scale metabolic model of Marvinbryantia formatexigens DSM 14469. It holds 9 reactions and 9 genes.
The model file names no subsystems; reactions are grouped by the subsystem or pathway that their identifiers have in BiGG, VMH, KEGG or MetaCyc, so a group may be only a fragment of its pathway.
The model names genes by KEGG entries, such as cia:BEN51_07770. These are probably homologs, not this organism's own genes.

reaction | equation | compartment | EC | gene rule | PMID
Hydroxymethylpyrimidine Kinase (Phosphorylating) | Toxopyrimidine + ATP <=> ADP + H+ + 4-Amino-5-phosphomethyl-2-methylpyrimidine | cytosol | 2.7.1.49 | cia:BEN51_07770 | -
Hydroxymethylpyrimidine Phosphokinase | 4-Amino-5-phosphomethyl-2-methylpyrimidine + ATP <=> 4-Amino-2-methyl-5-diphosphomethylpyrimidine + ADP | cytosol | 2.7.4.7 | cia:BEN51_07770 | -
Tmp-Ppase | 4-Methyl-5--2-phosphoethyl-thiazole + H+ + 4-Amino-2-methyl-5-diphosphomethylpyrimidine <=> PPi + Thiamine phosphate | cytosol | 2.5.1.3 | cpro:CPRO_01240 | -
Rxnqt-4191.D | Thiamine phosphate + H2O => Phosphate + H+ + Thiamin | cytosol | 3.1.3.-, 3.1.3.100, 3.1.3.2 | css:Cst_c19700 or csci:HDCHBGLK_01849 or psuu:Psuf_007680 | -
Thiamine Pyrophosphokinase | Thiamin + ATP <=> AMP + TPP + H+ | cytosol | 2.7.6.2 | rho:RHOM_09975 | -
Thiamin Diphosphate Phosphohydrolase | H2O + TPP <=> Phosphate + H+ + Thiamine phosphate | cytosol | 3.6.1.15 | csci:HDCHBGLK_01849 or psuu:Psuf_007680 | -
ATP:thiamin-phosphate phosphotransferase | ATP + Thiamine phosphate => ADP + TPP | cytosol | 2.7.4.16 | mana:MAMMFC1_02983 | -
1-Deoxy-D-Xylulose-5-Phosphate Synthase | Pyruvate + H+ + Glyceraldehyde3-phosphate => 1-deoxy-D-xylulose5-phosphate + CO2 | cytosol | 2.2.1.7 | rho:RHOM_08830 | -
Hydroxyethylthiazole Kinase | 4-Methyl-5--2-hydroxyethyl-thiazole + ATP <=> ADP + H+ + 4-Methyl-5--2-phosphoethyl-thiazole | cytosol | 2.7.1.50 | rbp:B6259_08500 | -